Methylacidiphylum fumariolicum Pic - GEMv1.0.2 (cristalzucsd/Methylacidiphilum_fumariolicum): Transport, Inner Membrane
Organism: an organism or community that the file does not name
19 reactions and 5 genes.
The model file names no subsystems; reactions are grouped by the subsystem or pathway that their identifiers have in BiGG, VMH, KEGG or MetaCyc, so a group may be only a fragment of its pathway.

- D-alanyl-D-alanine [periplasm] + ATP [cytosol] + H2O [cytosol] <=> ADP [cytosol] + D-alanyl-D-alanine [cytosol] + 2 H+ [cytosol] + phosphate [cytosol]. D-alanyl-D-alanine (DalaDala) transport via ABC system (periplasm) (EC 7.4.2.9), encoded by KZZ20_RS07220.
- Fe2+ [periplasm] + GTP [cytosol] + H2O [cytosol] => Fe2+ [cytosol] + GDP [cytosol] + H+ [cytosol] + phosphate [cytosol]. Iron (II) transport via ABC system (GTP) (periplasm), encoded by KZZ20_RS07335.
- ATP + coenzyme A + isobutanoate <=> AMP + isobutanoyl-CoA + diphosphate in the cytosol. Fatty-acid--CoA ligase (isobutanoate transport via vectoral Co-A coupling) (EC 6.2.1.1), encoded by acs [KZZ20_RS00640].
- H2 [periplasm] <=> H2 [cytosol]. Hydrogen transport diffusion (periplasm), no gene assigned.
- CO2 [periplasm] <=> CO2 [cytosol]. CO2 transporter via diffusion (periplasm), no gene assigned.
- N2 [periplasm] <=> N2 [cytosol]. Nitrogen exchange, diffusion (periplasm), no gene assigned.
- H2O [periplasm] <=> H2O [cytosol]. H2O transport via diffusion (periplasm), no gene assigned.
- ATP [cytosol] + H2O [cytosol] + cobalamin [periplasm] => ADP [cytosol] + cobalamin [cytosol] + H+ [cytosol] + phosphate [cytosol]. Cob(1)alamin transport via ABC system (periplasm) (EC 3.6.3.33), encoded by KZZ20_RS04870.
- formaldehyde [periplasm] <=> formaldehyde [cytosol]. Formaldehyde transport via diffusion (periplasm), no gene assigned.
- Hg2+ [periplasm] => Hg2+ [cytosol]. Mercury  Hg2  transport via diffusion  periplasm to cytoplasm, encoded by KZZ20_RS04780.
- ATP [cytosol] + H2O [cytosol] + Calcium [periplasm] => ADP [cytosol] + Calcium [cytosol] + H+ [cytosol] + phosphate [cytosol]. Calcium transport via ABC system (periplasm) (EC 3.6.3.8), no gene assigned.
- formate [periplasm] <=> formate [cytosol] + H+ [cytosol]. Formate transport via diffusion (cytoplasm to periplasm), no gene assigned.
- succinate [periplasm] <=> succinate [cytosol] + 2 H+ [cytosol]. Succinate transport via diffusion in (periplasm), no gene assigned.
- 2-oxoglutarate [periplasm] + H+ [periplasm] <=> 2-oxoglutarate [cytosol] + 3 H+ [cytosol]. 2-oxoglutarate reversible transport via symport (periplasm), no gene assigned.
- acetate [periplasm] + H+ [periplasm] <=> acetate [cytosol] + 2 H+ [cytosol]. Acetate reversible transport via proton symport (periplasm), no gene assigned.
- H+ [periplasm] + pyruvate [periplasm] <=> 2 H+ [cytosol] + pyruvate [cytosol]. Pyruvate reversible transport via proton symport (periplasm), no gene assigned.
- H+ [periplasm] + (S)-lactate [periplasm] <=> 2 H+ [cytosol] + (S)-lactate [cytosol]. L-lactate reversible transport via proton symport (periplasm), no gene assigned.
- ethanol [periplasm] <=> ethanol [cytosol]. Ethanol reversible transport via diffusion (periplasm), no gene assigned.
- cyanate [periplasm] + H+ [periplasm] => cyanate [cytosol] + H+ [cytosol]. Cyanate transport via proton symport (periplasm), no gene assigned.